AGORA2 Escherichia coli KTE50: ROS detoxification
Organism: Escherichia coli KTE50
3 reactions and 12 genes.

1. Superoxide Dismutase (SPODM), EC 1.15.1.1
   2 H+ + 2 superoxide => Hydrogen peroxide + O2  (cytosol)
   Genes: A1S9_RS17645 or (WP_000007283.1 or A1S9_RS06405) or (A1S9_RS25825 or A1S9_RS06455 or A1S9_RS26150) or WP_001297064.1 or WP_001298528.1
   KEGG R00275; MetaNetX MNXR104498

2. hydrogen peroxide reductase (thioredoxin) (THIORDXi), EC 1.11.1.7
   Hydrogen peroxide + Reduced thioredoxin => 2 H2O + Oxidized thioredoxin  (cytosol)
   Genes: A1S9_RS18295 or WP_001267177.1
   MetaNetX MNXR84323

3. Hydrogen-Peroxide:Hydrogen-Peroxide Oxidoreductase Ec:1.11.1.6 (r0010)
   2 Hydrogen peroxide => 2 H2O + O2  (cytosol)
   Genes: (A1S9_RS17470 or A1S9_RS06025) or (A1S9_RS17470 or A1S9_RS06025)
   MetaNetX MNXR1045